HOT1A3_Genbank_annotations_parsed_by_Pathway_Tools_nogap_model_SEED_model (wosnat/HOT1A3-model), a genome-scale metabolic model of an organism or community that the file does not name: subsystems with one or two reactions
The model file names no subsystems; reactions are grouped by the subsystem or pathway that their identifiers have in BiGG, VMH, KEGG or MetaCyc, so a group may be only a fragment of its pathway.

glycerol-3-phosphate to cytochrome bo oxidase electron transfer
1. sn glycerol 3 phosphate ubiquinone 8 oxidoreductase, EC 1.1.5.3, 1.1.99.5
   Glycerol-3-phosphate + Ubiquinone-8 → Glycerone-phosphate + Ubiquinol-8  (cytosol_0)
   Genes: ACZ81_RS01025

Taurine and hypotaurine metabolism
1. acetyl CoA phosphate acetyltransferase, EC 2.3.1.8
   Phosphate + Acetyl-CoA → CoA + Acetylphosphate  (cytosol_0)
   Genes: ACZ81_RS07135
2. ATP:acetate phosphotransferase, EC 2.7.2.1, 2.7.2.15
   ADP + Acetylphosphate → ATP + Acetate  (cytosol_0)
   Genes: ACZ81_RS07130

Carbon fixation in photosynthetic organisms
1. Sedoheptulose 1,7-bisphosphate D-glyceraldehyde-3-phosphate-lyase, EC 4.1.2.-, 4.1.2.13
   Sedoheptulose 1,7-bisphosphate ⇌ Glycerone-phosphate + D-Erythrose4-phosphate  (cytosol_0)
   Genes: ACZ81_RS03955
2. ATP:D-ribulose-5-phosphate 1-phosphotransferase, EC 2.7.1.19
   ATP + D-Ribulose5-phosphate → ADP + H+ + D-Ribulose 1,5-bisphosphate  (cytosol_0)
   Genes: ACZ81_RS19230

ATP biosynthesis
1. F1 ATPase, EC 3.6.3.14, 7.1.2.2
   ADP [cytosol_0] + Phosphate [cytosol_0] + 4 H+ [extracellular_0] ⇌ H2O [cytosol_0] + ATP [cytosol_0] + 3 H+ [cytosol_0]
   Genes: ACZ81_RS19870 or ACZ81_RS19865 or ACZ81_RS19840 or ACZ81_RS05180 or ACZ81_RS19860 or ACZ81_RS19875 or ACZ81_RS19855 or ACZ81_RS19850 or ACZ81_RS19835 or ACZ81_RS19845

Glycerolipid metabolism
1. ATP:glycerol 3-phosphotransferase, EC 2.7.1.30
   ATP + Glycerol → ADP + H+ + Glycerol-3-phosphate  (cytosol_0)
   Genes: ACZ81_RS01015

superpathway of cytosolic glycolysis (plants), pyruvate dehydrogenase and TCA cycle
1. 2 Oxoglutarate dehydrogenase complex, EC 1.2.1.M9, 1.2.4.2, 1.8.1.4
   NAD + CoA + 2-Oxoglutarate → NADH + CO2 + Succinyl-CoA  (cytosol_0)
   Genes: ACZ81_RS09795

Fatty Acid Degradation
1. (S)-3-Hydroxybutanoyl-CoA hydro-lyase, EC 4.2.1.-, 4.2.1.17, 4.2.1.55
   (S)-3-Hydroxybutyryl-CoA → H2O + Crotonyl-CoA  (cytosol_0)
   Genes: ACZ81_RS06160
2. (S)-3-Hydroxybutanoyl-CoA:NAD+ oxidoreductase, EC 1.1.1.211, 1.1.1.35
   NAD + (S)-3-Hydroxybutyryl-CoA ⇌ NADH + H+ + Acetoacetyl-CoA  (cytosol_0)
   Genes: ACZ81_RS06160

Sulfur metabolism
1. hydrogen-sulfide:NADP+ oxidoreductase, EC 1.8.1.2, 1.8.2.2
   3 H2O + 3 NADP + H2S ⇌ 3 NADPH + 3 H+ + Sulfite  (cytosol_0)
   Genes: ACZ81_RS16290 or ACZ81_RS16285
2. thiosulfate:cyanide sulfurtranserase, EC 2.8.1.1
   HCN + H2S2O3 ⇌ H+ + Sulfite + Thiocyanate  (cytosol_0)
   Genes: ACZ81_RS00320

superpathway of (Kdo)2-lipid A biosynthesis
1. D arabinose 5 phosphate aldose ketose isomerase, EC 5.3.1.13
   D-Arabinose5-phosphate ⇌ D-Ribulose5-phosphate  (cytosol_0)
   Genes: ACZ81_RS03755

(aminomethyl)phosphonate degradation
1. diphosphate phosphohydrolase, EC 3.6.1.1
   H2O + PPi → 2 Phosphate + H+  (cytosol_0)
   Genes: ACZ81_RS00895

tetrahydromonapterin biosynthesis
1. dihydroneopterin triphosphate 2'-epimerase, EC 5.-.-.-, 5.1.99.7
   7,8-Dihydroneopterin 3'-triphosphate ⇌ dihydromonapterin-triphosphate  (cytosol_0)
   Genes: ACZ81_RS06855

Selenocompound metabolism
1. ATP selenate adenylyltransferase, EC 2.7.7.4
   ATP + Selenate → PPi + H+ + Adenylylselenate  (cytosol_0)
   Genes: ACZ81_RS06095 or ACZ81_RS06080

oleate beta-oxidation (isomerase-dependent, yeast)
1. 3-cis-Dodecenoyl-CoA delta3-cis-delta2-trans-isomerase, EC 5.3.3.8
   (3Z)-Dodecenoyl-CoA ⇌ H+ + (2E)-Dodecenoyl-CoA  (cytosol_0)
   Genes: ACZ81_RS06160 or ACZ81_RS02650

5'-deoxyadenosine degradation II
1. 5'-deoxyadenosine nuclosidase
   H2O + 5'-Deoxyadenosine ⇌ Adenine + 5'-deoxyribose  (cytosol_0)
   Genes: ACZ81_RS18800 or ACZ81_RS15365 or ACZ81_RS11780

L-phenylalanine biosynthesis III (cytosolic, plants)
1. Aminotransferase, EC 2.6.1.57
   L-Phenylalanine + p-hydroxyphenylpyruvate ⇌ L-Tyrosine + Phenylpyruvate  (cytosol_0)
   Genes: ACZ81_RS11065

Starch and sucrose metabolism
1. ATP alpha D glucose 1 phosphate adenylyltransferase, EC 2.7.7.27
   ATP + Glucose-1-phosphate → PPi + ADPglucose  (cytosol_0)
   Genes: ACZ81_RS08230
2. ADP glucose Glucose 1 phosphohydrolase, EC 3.6.1.21
   H2O + ADPglucose ⇌ AMP + 2 H+ + Glucose-1-phosphate  (cytosol_0)
   Genes: ACZ81_RS19365

Tyrosine metabolism
1. Homogentisate:oxygen 1,2-oxidoreductase (decyclizing), EC 1.13.11.5
   O2 + Homogentisate → H+ + 4-Maleylacetoacetate  (cytosol_0)
   Genes: ACZ81_RS07495
2. 4-Maleylacetoacetate cis-trans-isomerase, EC 5.2.1.2
   4-Maleylacetoacetate ⇌ Fumarylacetoacetate  (cytosol_0)
   Genes: ACZ81_RS05495

ketogluconate metabolism
1. 2-dehydro-D-gluconate:NADP+ 2-oxidoreductase, EC 1.1.1.274
   NADP + 2-Dehydro-D-gluconate ⇌ NADPH + H+ + 2,5-diketo-D-gluconate  (cytosol_0)
   Genes: ACZ81_RS06945 or ACZ81_RS05660
2. 2-dehydro-L-idonate:NADP+ 5-oxidoreductase, EC 1.1.1.346
   NADP + L-Sorbosonate ⇌ NADPH + H+ + 2,5-diketo-D-gluconate  (cytosol_0)
   Genes: ACZ81_RS06945 or ACZ81_RS05660

Butirosin and neomycin biosynthesis
1. FMNH2:NAD+ oxidoreductase, EC 1.5.1.-, 1.5.1.29, 1.5.1.39
   NADH + FMN + 2 H+ → NAD + FMNH2  (cytosol_0)
   Genes: ACZ81_RS16585 or ACZ81_RS19165 or ACZ81_RS17435
2. FMNH2:NADP+ oxidoreductase, EC 1.5.1.-, 1.5.1.29, 1.5.1.38
   NADPH + FMN + 2 H+ → NADP + FMNH2  (cytosol_0)
   Genes: ACZ81_RS16585 or ACZ81_RS19165 or ACZ81_RS17435

superoxide radicals degradation
1. Superoxide:superoxide oxidoreductase, EC 1.15.1.1
   O2 + H2O2 → 2 H+ + 2 O2-  (cytosol_0)
   Genes: ACZ81_RS02695 or ACZ81_RS05890

Lysine degradation
1. 6-Amino-2-oxohexanoate cyclation
   2-Oxo-6-aminocaproate → H2O + H+ + delta1-Piperideine-2-carboxylate  (cytosol_0)
   Genes: unknown gene

NAD de novo biosynthesis IV (anaerobic)
1. L aspartate fumarate oxidoreductase deaminating, EC 1.4.3.16
   L-Aspartate + Fumarate ⇌ Succinate + H+ + Iminoaspartate  (cytosol_0)
   Genes: ACZ81_RS13140

superpathway of branched chain amino acid biosynthesis
1. ketol-acid reductoisomerase (2-Acetolactate), EC 1.1.1.86
   NADPH + H+ + 2-Aceto-2-hydroxybutanoate ⇌ NADP + 2,3-Dihydroxy-3-methylvalerate  (cytosol_0)
   Genes: ACZ81_RS19620
2. rxn45899_c0
   L-Threonine ⇌ H2O + 2-Aminobut-2-enoate  (cytosol_0)
   Genes: ACZ81_RS19595 or ACZ81_RS16490

UREA CYCLE
1. rxn07456, EC 6.3.4.16, 6.3.5.5
   2 ATP + NH3 + H2CO3 → 2 ADP + Phosphate + 2 H+ + Carbamoylphosphate  (cytosol_0)
   Genes: ACZ81_RS07090

NAD de novo biosynthesis II (from tryptophan)
1. Kynureninase, EC 3.7.1.3
   H2O + 3-Hydroxykynurenine ⇌ L-Alanine + H+ + 3-Hydroxyanthranilate  (cytosol_0)
   Genes: ACZ81_RS08290

Chloroalkane and chloroalkene degradation
1. 1,2-Dichloroethane halidohydrolase, EC 3.8.1.5
   H2O + Dutch liquid ⇌ H+ + Cl- + 2-Chloroethanol  (cytosol_0)
   Genes: ACZ81_RS08645

colanic acid building blocks biosynthesis
1. rxn04865, EC 1.1.1.271, 5.-.-.-
   GDP-4-dehydro-D-rhamnose ⇌ GDP-4-keto-6-L-deoxygalactose  (cytosol_0)
   Genes: ACZ81_RS17085

Glycerophospholipid metabolism
1. sn-Glycero-3-phosphoethanolamine glycerophosphohydrolase, EC 3.1.4.2, 3.1.4.46
   H2O + Glycerophosphoethanolamine → H+ + Glycerol-3-phosphate + Aminoethanol  (cytosol_0)
   Genes: ACZ81_RS02170 or ACZ81_RS05940
2. sn-Glycerol-3-phosphate:NAD+ 2-oxidoreductase, EC 1.1.1.8, 1.1.1.94
   NAD + Glycerol-3-phosphate ⇌ NADH + H+ + Glycerone-phosphate  (cytosol_0)
   Genes: ACZ81_RS02135

D-Glutamine and D-glutamate metabolism
1. UDP-N-acetylmuramate:L-alanine ligase (ADP-forming), EC 6.3.2.8
   ATP + L-Alanine + UDP-MurNAc → ADP + Phosphate + H+ + UDP-N-acetylmuramoyl-L-alanine  (cytosol_0)
   Genes: ACZ81_RS14760
2. UDP-N-acetylmuramoyl-L-alanine:D-glutamate ligase(ADP-forming), EC 6.3.2.9
   ATP + D-Glutamate + UDP-N-acetylmuramoyl-L-alanine → ADP + Phosphate + H+ + UDP-N-acetylmuramoyl-L-alanyl-D-glutamate  (cytosol_0)
   Genes: ACZ81_RS14775

superpathway of seleno-compound metabolism
1. O3-Acetyl-L-serine acetate-lyase (adding hydrogen sulfide), EC 2.5.1.47
   O-Acetyl-L-serine + Selenide ⇌ Acetate + H+ + Selenocysteine  (cytosol_0)
   Genes: ACZ81_RS10910

Synthesis and degradation of ketone bodies
1. 3 Hydroxybutanoate NAD plus oxidoreductase, EC 1.1.1.30
   NAD + (R)-3-Hydroxybutanoate ⇌ NADH + H+ + Acetoacetate  (cytosol_0)
   Genes: ACZ81_RS07005
2. S 3 hydroxy 3 methylglutaryl CoA acetoacetate lyase acetyl CoA forming, EC 4.1.3.4
   HMG-CoA ⇌ Acetyl-CoA + Acetoacetate  (cytosol_0)
   Genes: ACZ81_RS08250

Peptidoglycan biosynthesis
1. UDP-N-acetylmuramoyl-L-alanyl-D-glutamyl-L-lysine:alanyl-D-alanine, EC 6.3.2.10
   ATP + Ala-Ala + UDP-N-acetylmuramoyl-L-alanyl-gamma-D-glutamyl-L-lysine → ADP + Phosphate + H+ + UDPMurAc(oyl-L-Ala-D-gamma-Glu-L-Lys-D-Ala-D-Ala)  (cytosol_0)
   Genes: ACZ81_RS14785

long-chain fatty acid activation
1. acyl coenzyme A ligase, EC 6.2.1.3
   ATP + CoA + ocdca → PPi + AMP + H+ + strcoa  (cytosol_0)
   Genes: ACZ81_RS12595

Galactose metabolism
1. N-Acetyl-D-galactosamine 6-phosphate amidohydrolase, EC 3.5.1.25
   H2O + N-Acetyl-D-galactosamine 6-phosphate ⇌ Acetate + D-Galactosamine 6-phosphate  (cytosol_0)
   Genes: ACZ81_RS14480 or ACZ81_RS04195
2. ATP:D-galactose 1-phosphotransferase, EC 2.7.1.6
   ATP + alpha-D-Galactose → ADP + H+ + D-Galactose 1-phosphate  (cytosol_0)
   Genes: ACZ81_RS00975

Styrene degradation
1. AMID5, EC 3.5.1.4
   H2O + Acrylamide → NH3 + Acrylate  (cytosol_0)
   Genes: ACZ81_RS19175 or ACZ81_RS07900

beta-Alanine metabolism
1. 3 aminopropanal NAD plus oxidoreductase, EC 1.2.1.-, 1.2.1.19, 1.2.1.3
   NADH + 2 H+ + beta-Alanine ⇌ H2O + NAD + 3-Aminopropanal  (cytosol_0)
   Genes: ACZ81_RS14055
2. Pantoate beta alanine ligase AMP forming, EC 6.3.2.1
   ATP + beta-Alanine + Pantoate → PPi + AMP + 2 H+ + PAN  (cytosol_0)
   Genes: ACZ81_RS17830

ppGpp biosynthesis
1. GDP diphosphokinase, EC 2.7.6.5
   ATP + GDP → AMP + 2 H+ + Guanosine 3',5'-bis(diphosphate)  (cytosol_0)
   Genes: ACZ81_RS03560 or ACZ81_RS00545

beta-alanine biosynthesis II
1. Propanoate:CoA ligase (AMP-forming), EC 6.2.1.1, 6.2.1.17
   ATP + CoA + Propionate → PPi + AMP + H+ + Propionyl-CoA  (cytosol_0)
   Genes: ACZ81_RS12595

thiamine diphosphate biosynthesis I (E. coli)
1. thiamin phosphate synthase, EC 2.5.1.3
   2 H+ + 4-Amino-2-methyl-5-diphosphomethylpyrimidine + (2R,5Z)-4-methyl-5-[2-(phosphonatooxy)ethylidene]-2,5-dihydro-1,3-thiazole-2-carboxylate → CO2 + PPi + Thiamine phosphate  (cytosol_0)
   Genes: ACZ81_RS18365 or ACZ81_RS00495

superpathway of fatty acid biosynthesis initiation (E. coli)
1. rxn46671_c0, EC 2.1.3.15
   Acetyl-CoA + a [BCCP dimer]-N6-carboxybiotinyl-L-lysine ⇌ Malonyl-CoA + a [BCCP dimer]-N6-biotinyl-L-lysine  (cytosol_0)
   Genes: ACZ81_RS12285

thiazole biosynthesis II (aerobic bacteria)
1. thiazole synthase, EC 2.8.1.10
   2 H2O + H+ + (2R,5Z)-4-methyl-5-[2-(phosphonatooxy)ethylidene]-2,5-dihydro-1,3-thiazole-2-carboxylate + C-terminal Gly-Gly residue → 1-deoxy-D-xylulose5-phosphate + Iminoglycine + C-terminal Gly-NH-CH(2)-C(O)SH residue  (cytosol_0)
   Genes: ACZ81_RS00480
2. rxn44355_c0, EC 2.8.1.M3
   C15812 + Adenylated-ThiS-Proteins + A(H2) ⇌ AMP + H+ + an oxidized electron carrier + -Cys- + C-terminal Gly-NH-CH(2)-C(O)SH residue  (cytosol_0)
   Genes: ACZ81_RS13515 or ACZ81_RS13535

bis(guanylyl molybdenum cofactor) biosynthesis
1. rxn41683_c0
   H+ + Molybdopterin + Mo-molybdopterin ⇌ H2O + bis(molybdenum cofactor)  (cytosol_0)
   Genes: ACZ81_RS08460
2. rxn44539_c0, EC 2.7.7.77
   2 GTP + bis(molybdenum cofactor) ⇌ 2 PPi + bis(guanylyl molybdopterin) cofactor  (cytosol_0)
   Genes: ACZ81_RS08460

L-lysine degradation VII
1. RXN-8243
   H2O2 + 2-Oxo-6-aminocaproate → H2O + CO2 + 5-Aminopentanoate  (cytosol_0)
   Genes: unknown gene

superpathway of pyridoxal 5'-phosphate biosynthesis and salvage
1. 3PHP transaminase, EC 2.6.1.52
   L-Glutamate + 2-Oxo-3-hydroxy-4-phosphobutanoate ⇌ 2-Oxoglutarate + 4-(Phosphonooxy)-L-threonine  (cytosol_0)
   Genes: ACZ81_RS10685
2. RXN-13179, EC 1.1.1.262
   NAD + 4-(Phosphonooxy)-L-threonine → NADH + CO2 + 3-Amino-2-oxopropyl phosphate  (cytosol_0)
   Genes: ACZ81_RS03495

thiazole biosynthesis I (facultative anaerobic bacteria)
1. rxn42709_c0, EC 4.1.99.19
   NADPH + S-Adenosyl-L-methionine + L-Tyrosine ⇌ NADP + L-Methionine + p-Cresol + 5'-Deoxyadenosine + Iminoglycine  (cytosol_0)
   Genes: ACZ81_RS00475

guanylyl molybdenum cofactor biosynthesis
1. MobA, EC 2.7.7.77
   GTP + Mo-molybdopterin ⇌ PPi + MGD  (cytosol_0)
   Genes: ACZ81_RS08460

fatty acid elongation -- saturated
1. 3-hydroxystearoyl-[acyl-carrier protein] dehydratase, EC 4.2.1.59
   O-(S-3R-hydroxyoctadecanoylpantetheine-4'-phosphoryl)-L-serine residue → H2O + (2E)-Octadecenoyl-[acp]  (cytosol_0)
   Genes: ACZ81_RS04880 or ACZ81_RS10285
2. 3-oxo-stearoyl-[acyl-carrier protein] reductase, EC 1.1.1.100
   NADP + O-(S-3R-hydroxyoctadecanoylpantetheine-4'-phosphoryl)-L-serine residue ⇌ NADPH + H+ + 3-Oxostearoyl-[acp]  (cytosol_0)
   Genes: ACZ81_RS08565

pyruvate fermentation to acetate and lactate I
1. pyruvate:NAD+ 2-oxidoreductase (CoA-acetylating), EC 1.2.1.-, 1.2.1.M10, 1.2.4.1
   NAD + CoA + Pyruvate → NADH + CO2 + Acetyl-CoA  (cytosol_0)
   Genes: ACZ81_RS14650

oleate biosynthesis IV (anaerobic)
1. rxn46955_c0
   NADP + 2 H+ + 3R-5Z-3-hydroxy-tetradec-5-enoyl-ACPs ⇌ NADPH + 5Z-3-oxo-tetradec-5-enoyl-ACPs  (cytosol_0)
   Genes: ACZ81_RS08565

superpathway of fatty acid biosynthesis II (plant)
1. beta hydroxydecanoyl thioester dehydrase, EC 4.2.1.60
   (R)-3-Hydroxydecanoyl-[acyl-carrier protein] → H2O + O-(S-2E-decenoylpantetheine-4'-phosphoryl)-L-serine residue  (cytosol_0)
   Genes: ACZ81_RS10285 or ACZ81_RS04880

superpathway of phospholipid biosynthesis I (bacteria)
1. 3-phosphatidyl-1'-glycerol-3'-phosphate synthase, EC 2.7.8.5
   Glycerol-3-phosphate + CDP-DAG → CMP + H+ + 1-(3-sn-phosphatidyl)-sn-glycerol 3-phosphate  (cytosol_0)
   Genes: ACZ81_RS10490
2. 1-acylglycerol-3-phosphate O-acyltransferase, EC 2.3.1.51
   Acyl-[acyl-carrier protein] + ACYL-SN-GLYCEROL-3P ⇌ ACP + 1-acyl-2-hexadecenoyl-sn-glycero-3-phosphate  (cytosol_0)
   Genes: ACZ81_RS15575 or ACZ81_RS11055

glycine biosynthesis II
1. RXN-8629, EC 1.8.1.4
   NAD + DIHYDROLIPOYL-GCVH ⇌ NADH + H+ + PROTEIN-LIPOYLLYSINE  (cytosol_0)
   Genes: ACZ81_RS14465 or ACZ81_RS14645 or ACZ81_RS14470 or ACZ81_RS04020 or ACZ81_RS13160
2. glycine H protein lipoyllysine oxidoreductase decarboxylating acceptor amino methylating, EC 1.4.4.2
   Glycine + H+ + PROTEIN-LIPOYLLYSINE → CO2 + AMINOMETHYLDIHYDROLIPOYL-GCVH  (cytosol_0)
   Genes: ACZ81_RS14465 or ACZ81_RS14470 or ACZ81_RS04020 or ACZ81_RS14460 or ACZ81_RS13160

L-isoleucine biosynthesis V
1. rxn48520_c0
   ATP + CoA + 2-Methylbutyrate ⇌ PPi + AMP + H+ + 2-Methylbutyryl-CoA  (cytosol_0)
   Genes: ACZ81_RS16850

ubiquinol-8 biosynthesis (eukaryotic)
1. 3-octaprenyl-4,5-dihydroxybenzoate methyltransferase, EC 2.1.1.114
   S-Adenosyl-L-methionine + 3,4-dihydroxy-5-all-trans-octaprenylbenzoate ⇌ S-Adenosyl-homocysteine + H+ + 3-(3,7,11,15,19,23-octamethyltetracosa-2,6,10,14,18,22-hexaenyl) -4-hydroxy-5-methoxy-benzoic acid  (cytosol_0)
   Genes: ACZ81_RS18250

pyrimidine deoxyribonucleosides degradation
1. thymidine orthophosphate deoxyribosyltransferase, EC 2.4.2.4
   Phosphate + Thymidine ⇌ Thymine + deoxyribose 1-phosphate  (cytosol_0)
   Genes: ACZ81_RS05325

mixed acid fermentation
1. phosphate oxaloacetate carboxy lyase phosphorylating, EC 4.1.1.31
   Phosphate + Oxaloacetate ⇌ Phosphoenolpyruvate + H2CO3  (cytosol_0)
   Genes: ACZ81_RS16725

ubiquinol-9 biosynthesis (prokaryotic)
1. Phenylacrylic acid decarboxylase, EC 4.1.1.-, 4.1.1.98
   H+ + Nonaprenyl-4-hydroxybenzoate → CO2 + 2-nonaprenylphenol  (cytosol_0)
   Genes: ACZ81_RS17430

L-methionine biosynthesis I
1. tetrahydropteroyltriglutamate methyltransferase, EC 2.1.1.14
   Homocysteine + 5-Methyltetrahydropteroyltri-L-glutamate ⇌ L-Methionine + H4PteGlu3  (cytosol_0)
   Genes: ACZ81_RS11435 or ACZ81_RS05315

superpathway of L-methionine biosynthesis (by sulfhydrylation)
1. PAPS reductase thioredoxin dependent, EC 1.8.4.8
   3-phosphoadenylylsulfate + Red-Thioredoxin → Adenosine 3-5-bisphosphate + H+ + Sulfite + Ox-Thioredoxin  (cytosol_0)
   Genes: ACZ81_RS16280

assimilatory sulfate reduction III
1. adenylyl sulfate reductase thioredoxin, EC 1.8.4.10
   APS + Red-Thioredoxin → AMP + H+ + Sulfite + Ox-Thioredoxin  (cytosol_0)
   Genes: ACZ81_RS16280

ubiquinol-6 biosynthesis from 4-aminobenzoate (yeast)
1. p-aminobenzoate:hexaprenyldiphosphate heaxaprenyltransferase
   ABEE + all-trans-Hexaprenyl diphosphate ⇌ PPi + H+ + 3-all trans-hexaprenyl-4-aminobenzoate  (cytosol_0)
   Genes: ACZ81_RS00340

ubiquinol-7 biosynthesis (prokaryotic)
1. RXN-9222, EC 2.5.1.39
   4-Hydroxybenzoate + all-trans-Heptaprenyl diphosphate → PPi + H+ + 3-[(2E,6E,10E,14E,18E,22E)-3,7,11,15,19,23,27-heptamethyloctacosa-2,6,10,14,18,22,26-heptaen-1-yl]-4-hydroxybenzoate  (cytosol_0)
   Genes: ACZ81_RS00340
2. RXN-9223, EC 4.1.1.-
   H+ + 3-[(2E,6E,10E,14E,18E,22E)-3,7,11,15,19,23,27-heptamethyloctacosa-2,6,10,14,18,22,26-heptaen-1-yl]-4-hydroxybenzoate → CO2 + 2-[(2E,6E,10E,14E,18E,22E)-3,7,11,15,19,23,27-heptamethyloctacosa-2,6,10,14,18,22,26-heptaen-1-yl]phenol  (cytosol_0)
   Genes: ACZ81_RS17430

ubiquinol-10 biosynthesis (prokaryotic)
1. 4-hydroxybenzoate decaprenyltransferase, EC 2.5.1.39
   4-Hydroxybenzoate + (2E,6E,10E,14E,18E,22E,26E,30E,34E)-3,7,11,15,19,23,27,31,35,39-decamethyltetraconta-2,6,10,14,18,22,26,30,34,38-decaen-1-yl diphosphate → PPi + H+ + 3-[(2E,6E,10E,14E,18E,22E,26E,30E,34E)-3,7,11,15,19,23,27,31,35,39-decamethyltetraconta-2,6,10,14,18,22,26,30,34,38-decaen-1-yl]-4-hydroxybenzoate  (cytosol_0)
   Genes: ACZ81_RS00340
2. RXN-9231, EC 4.1.1.-
   H+ + 3-[(2E,6E,10E,14E,18E,22E,26E,30E,34E)-3,7,11,15,19,23,27,31,35,39-decamethyltetraconta-2,6,10,14,18,22,26,30,34,38-decaen-1-yl]-4-hydroxybenzoate → CO2 + 2-[(2E,6E,10E,14E,18E,22E,26E,30E,34E)-3,7,11,15,19,23,27,31,35,39-decamethyltetraconta-2,6,10,14,18,22,26,30,34,38-decaen-1-yl]phenol  (cytosol_0)
   Genes: ACZ81_RS17430

menaquinol-6 biosynthesis
1. RXN-9220, EC 2.1.1.163
   S-Adenosyl-L-methionine + 2-[(2E,6E,10E,14E,18E)-3,7,11,15,19,23-hexamethyltetracosa-2,6,10,14,18,22-hexaen-1-yl]naphthalene-1,4-diol → S-Adenosyl-homocysteine + H+ + Menaquinol6  (cytosol_0)
   Genes: ACZ81_RS17515

methylerythritol phosphate pathway I
1. rxn43581_c0, EC 1.17.7.3
   H2O + 1-Hydroxy-2-methyl-2-butenyl 4-diphosphate + Oxidized-flavodoxins ⇌ 2 H+ + 2-C-methyl-D-erythritol2-4-cyclodiphosphate + Reduced-flavodoxins  (cytosol_0)
   Genes: ACZ81_RS13475

CDP-diacylglycerol biosynthesis III
1. RXN-9590, EC 2.3.1.cq
   Phosphate + Acyl-[acyl-carrier protein] ⇌ ACP + Acyl-Phosphates  (cytosol_0)
   Genes: ACZ81_RS08550

iron reduction and absorption
1. Fe2 plus NAD plus oxidoreductase, EC 1.16.1.7
   H+ + NAD + 2 Fe2+ ⇌ 2 fe3 + NADH  (cytosol_0)
   Genes: unknown gene